Path2Models BMID000000142557: Pentose and glucuronate interconversions
Organism: Chlamydia psittaci WC
1 reaction and 1 gene.
The model assigns no subsystems; reactions are grouped by the KEGG pathway of their KEGG reaction, so a group may be only a fragment of its pathway. Arrows are two-way because the pipeline did not curate directions.

1. D-Ribulose-5-phosphate 3-epimerase, EC 5.1.3.1
   D-xylulose 5-phosphate(2-) ⇌ D-ribulose 5-phosphate(2-)  (intracellular)
   Genes: B603_0606